One subsystem of Mada106 (Talon-Jost/SynCom), a genome-scale metabolic model of an organism or community that the file does not name: 8 reactions and 6 genes.

- D-Glucose + ATP → H+ + ADP + D-glucose-6-phosphate in the cytosol. ATP:D-glucose 6-phosphotransferase (EC 2.7.1.1, 2.7.1.2), encoded by gnl_DSMZ_unitig_0_quiver_consensus_1349361_1350293 or gnl_DSMZ_unitig_0_quiver_consensus_1350302_1351264 or gnl_DSMZ_unitig_0_quiver_consensus_1507176_1506424 or gnl_DSMZ_unitig_0_quiver_consensus_1870085_1870753.
- Glucose-1-phosphate ⇌ D-glucose-6-phosphate in the cytosol. alpha-D-Glucose 1-phosphate 1,6-phosphomutase (EC 5.4.2.2, 2.7.5.1), encoded by gnl_DSMZ_unitig_0_quiver_consensus_2275765_2274350 or gnl_DSMZ_unitig_0_quiver_consensus_2343976_2345406.
- Ribose 1-phosphate ⇌ ribose-5-phosphate in the cytosol. D-Ribose 1,5-phosphomutase (EC 5.4.2.2, 2.7.5.1), encoded by gnl_DSMZ_unitig_0_quiver_consensus_2275765_2274350 or gnl_DSMZ_unitig_0_quiver_consensus_2343976_2345406.
- beta-D-Glucose + ATP → H+ + ADP + beta-D-Glucose 6-phosphate in the cytosol. ATP:beta-D-glucose 6-phosphotransferase (EC 2.7.1.1, 2.7.1.2), encoded by gnl_DSMZ_unitig_0_quiver_consensus_1349361_1350293 or gnl_DSMZ_unitig_0_quiver_consensus_1350302_1351264 or gnl_DSMZ_unitig_0_quiver_consensus_1507176_1506424 or gnl_DSMZ_unitig_0_quiver_consensus_1870085_1870753.
- Glucose-1-phosphate ⇌ beta-D-Glucose 6-phosphate in the cytosol. alpha-D-glucose 1,6-phosphomutase (EC 5.4.2.2, 2.7.5.1), encoded by gnl_DSMZ_unitig_0_quiver_consensus_2275765_2274350 or gnl_DSMZ_unitig_0_quiver_consensus_2343976_2345406.
- alpha-D-Hexose 1-phosphate ⇌ alpha-D-Hexose 6-phosphate in the cytosol. alpha-D-Hexose 1-phosphate 1,6-phosphomutase (EC 5.4.2.2, 2.7.5.1), encoded by gnl_DSMZ_unitig_0_quiver_consensus_2275765_2274350 or gnl_DSMZ_unitig_0_quiver_consensus_2343976_2345406.
- Ribose 1-phosphate ⇌ alpha-D-Ribose 5-phosphate in the cytosol. D-Ribose 1,5-phosphomutase (EC 5.4.2.2, 2.7.5.1), encoded by gnl_DSMZ_unitig_0_quiver_consensus_2275765_2274350 or gnl_DSMZ_unitig_0_quiver_consensus_2343976_2345406.
- ATP + ALPHA-D-GLUCOSE → H+ + ADP + 6-O-phosphonato-alpha-D-glucopyranose in the cytosol. ATP:alpha-D-glucose 6-phosphotransferase (EC 2.7.1.1, 2.7.1.2), encoded by gnl_DSMZ_unitig_0_quiver_consensus_1349361_1350293 or gnl_DSMZ_unitig_0_quiver_consensus_1350302_1351264 or gnl_DSMZ_unitig_0_quiver_consensus_1507176_1506424 or gnl_DSMZ_unitig_0_quiver_consensus_1870085_1870753.

Subsystem: trehalose degradation V